One subsystem of BiGGr 562_63049, a genome-scale metabolic model of Escherichia coli (genome 562.63049): 18 reactions and 20 genes.
The model file names no subsystems; reactions are grouped by the subsystem or pathway that their identifiers have in BiGG, VMH, KEGG or MetaCyc, so a group may be only a fragment of its pathway.

1. L-threonine dehydrogenase, EC 1.1.1.103
   NAD(1-) + L-threonine zwitterion -> L-2-amino-3-oxobutanoic acid + hydron + NADH(2-)  (cytosol)
   Genes: FCEPGJIK_01966 or FCEPGJIK_02001

2. glycine C-acetyltransferase, EC 2.3.1.29, 2.3.1.37
   acetyl-CoA(4-) + glycine <-> L-2-amino-3-oxobutanoic acid + coenzyme A(4-)  (cytosol)
   Genes: FCEPGJIK_02617

3. (S)-alpha-hydroxyglutarate dehydrogenase, EC 1.1.1.272, 1.1.1.399, 1.1.1.
   (S)-2-hydroxyglutarate(2-) + NAD(1-) <-> 2-oxoglutarate(2-) + hydron + NADH(2-)  (cytosol)
   Genes: FCEPGJIK_02746

4. (R)-alpha-hydroxyglutarate dehydrogenase
   NAD(1-) + (R)-2-hydroxyglutarate(2-) <-> 2-oxoglutarate(2-) + hydron + NADH(2-)  (cytosol)
   Genes: FCEPGJIK_02746

5. L-serine dehydrogenase, EC 1.1.1.276
   NADP(3-) + L-serine <-> L-3-oxoalanine zwitterion + hydron + NADPH(4-)  (cytosol)
   Genes: FCEPGJIK_04128

6. D-serine dehydrogenase
   NADP(3-) + D-serine <-> L-3-oxoalanine zwitterion + hydron + NADPH(4-)  (cytosol)
   Genes: FCEPGJIK_04128

7. glycerate kinase, EC 2.7.1.165, 2.7.1.31
   ATP(4-) + D-glycerate -> 2-phosphonato-D-glycerate(3-) + ADP(3-) + hydron  (cytosol)
   Genes: FCEPGJIK_02469

8. phospho-L-serine phosphatase (periplasmic), EC 3.1.3.3
   H2O + O-phosphonato-L-serine(2-) -> phosphate + L-serine  (periplasm)
   Genes: FCEPGJIK_01410 or FCEPGJIK_00714

9. sarcosine oxidase, EC 1.5.3.1
   H2O + dioxygen + sarcosine -> formaldehyde + glycine + hydrogen peroxide  (cytosol)
   Genes: FCEPGJIK_03700

10. glycine hydroxymethyltransferase, reversible, EC 2.1.2.1
   L-serine + (6S)-5,6,7,8-tetrahydrofolate(2-) <-> glycine + H2O + (6R)-5,10-methylenetetrahydrofolate(2-)  (cytosol)
   Genes: FCEPGJIK_03089

11. 4-hydroxy-L-threonine aldolase
   4-hydroxy-L-threonine <-> (Z)-1,2-ethenediol + glycine  (cytosol)
   Genes: FCEPGJIK_00234

12. N-methyltryptophan oxidase, EC 1.5.3.2
   3-(1H-indol-3-yl)-2-(methylamino)propanoic acid + H2O + dioxygen -> formaldehyde + hydrogen peroxide + L-tryptophan zwitterion  (cytosol)
   Genes: FCEPGJIK_03700

13. phosphoglycerate dehydrogenase, EC 1.1.1.95
   3-phosphonato-D-glycerate(3-) + NAD(1-) -> 3-phosphonatooxypyruvate(3-) + hydron + NADH(2-)  (cytosol)
   Genes: FCEPGJIK_02746

14. phosphoserine transaminase, EC 2.6.1.52
   3-phosphonatooxypyruvate(3-) + L-glutamate(1-) -> 2-oxoglutarate(2-) + O-phosphonato-L-serine(2-)  (cytosol)
   Genes: FCEPGJIK_03561

15. phosphoserine phosphatase (L-serine), EC 3.1.3.3
   H2O + O-phosphonato-L-serine(2-) -> phosphate + L-serine  (cytosol)
   Genes: FCEPGJIK_01081

16. L-serine deaminase, EC 4.3.1.15, 4.3.1.17, 4.3.1.19
   L-serine -> ammonium + pyruvate  (cytosol)
   Genes: FCEPGJIK_02478 or FCEPGJIK_04371 or FCEPGJIK_02849 or FCEPGJIK_01859 or FCEPGJIK_02473

17. D-serine deaminase, EC 4.3.1.18
   D-serine -> ammonium + pyruvate  (cytosol)
   Genes: FCEPGJIK_03272

18. S-2-hydroxyglutarate oxidase
   (S)-2-hydroxyglutarate(2-) + dioxygen -> 2-oxoglutarate(2-) + hydrogen peroxide  (cytosol)
   Genes: FCEPGJIK_02989

Genes: FCEPGJIK_02478, FCEPGJIK_04371, FCEPGJIK_02849, FCEPGJIK_01859, FCEPGJIK_02473, FCEPGJIK_01966, FCEPGJIK_02001, FCEPGJIK_03089, FCEPGJIK_02617, FCEPGJIK_02469, FCEPGJIK_03561, FCEPGJIK_01081, FCEPGJIK_02746, FCEPGJIK_01410, FCEPGJIK_00714, FCEPGJIK_03700, FCEPGJIK_03272, FCEPGJIK_04128, FCEPGJIK_02989, FCEPGJIK_00234

Subsystem: Glycine and Serine Metabolism